Pathway: Penicillin and cephalosporin biosynthesis - Nocardioides sp. TF02-7
KEGG pathway nof00311
Organism: Nocardioides sp. TF02-7 (Prokaryotes > Bacteria > Actinomycetota > Nocardioides)
Derived from the reference map by orthology, which does not show that the pathway is active here.
Only part of this genome's gene assignments is listed here.
Class: Metabolism > Biosynthesis of other secondary metabolites

Penicillins (Penams) and cephalosporins (cephems) are beta-lactam antibiotics containing 6-aminopenicillanate (6-APA) and 7-aminocephalosporanate (7-ACA) nuclei, respectively. 6-APA and 7-ACA are key intermediates for a variety of semisynthetic penicillin and cephalosporin derivatives. Penicillins are produced only by fungi, while cephalosporins (including cephamycins) are produced by fungi and bacteria. Both antibiotics are synthesized from L-2-aminoadipate, L-cysteine and L-valine through a common pathway. It starts with the condensation of these three amino acids by the non-ribosomal peptide synthetase to form the tripeptide delta-(L-2-aminoadipyl)-L-cysteinyl-D-valine (ACV). The linear ACV tripeptide is then converted to bicyclic isopenicillin N by isopenicillin N synthase, in which the beta-lactam ring is formed. Isopenicillin N is the branch point of penicillin and cephalosporin pathways.

Reactions
* Cephalosporin C => (7R)-7-(5-Carboxy-5-oxopentanoyl)aminocephalosporinate. Cephalosporin C + H2O + Oxygen <=> (7R)-7-(5-Carboxy-5-oxopentanoyl)aminocephalosporinate + Ammonia + Hydrogen peroxide (R07400, EC 1.4.3.3). Catalysed by D-amino-acid oxidase: MF408_18655.
